A KEGG organism pathway
Organism: Paenibacillus sp. E222 (Prokaryotes > Bacteria > Bacilli > Paenibacillus)
Projected from a reference pathway through KEGG orthologs, so not all of it need apply to this organism.

Reactions:
- L-Leucine <=> 4-Methyl-2-oxopentanoate. L-Leucine + 2-Oxoglutarate <=> 4-Methyl-2-oxopentanoate + L-Glutamate (R01090, EC 2.6.1.42). Catalysed by branched-chain amino acid aminotransferase: ilvE (HW560_12265), HW560_20495.
- 4-Methyl-2-oxopentanoate + Thiamin diphosphate => 3-Methyl-1-hydroxybutyl-ThPP. 4-Methyl-2-oxopentanoate + Thiamin diphosphate <=> 3-Methyl-1-hydroxybutyl-ThPP + CO2 (R07601, EC 1.2.4.4). Catalysed by 2-oxoisovalerate dehydrogenase E1 component subunit alpha: HW560_17045; 2-oxoisovalerate dehydrogenase E1 component subunit beta: HW560_17050.
- 3-Methyl-1-hydroxybutyl-ThPP + Enzyme N6-(lipoyl)lysine <=> [Dihydrolipoyllysine-residue (2-methylpropanoyl)transferase] S-(3-methylbutanoyl)dihydrolipoyllysine + Thiamin diphosphate (R07602, EC 1.2.4.4). Catalysed by 2-oxoisovalerate dehydrogenase E1 component subunit alpha: HW560_17045; 2-oxoisovalerate dehydrogenase E1 component subunit beta: HW560_17050.
- [Dihydrolipoyllysine-residue (2-methylpropanoyl)transferase] S-(3-methylbutanoyl)dihydrolipoyllysine => 3-Methylbutanoyl-CoA + Enzyme N6-(dihydrolipoyl)lysine. 3-Methylbutanoyl-CoA + Enzyme N6-(dihydrolipoyl)lysine <=> CoA + [Dihydrolipoyllysine-residue (2-methylpropanoyl)transferase] S-(3-methylbutanoyl)dihydrolipoyllysine (R04097, EC 2.3.1.168). Catalysed by 2-oxoisovalerate dehydrogenase E2 component (dihydrolipoyl transacylase): HW560_17055.
- Enzyme N6-(dihydrolipoyl)lysine => Enzyme N6-(lipoyl)lysine. Enzyme N6-(dihydrolipoyl)lysine + NAD+ <=> Enzyme N6-(lipoyl)lysine + NADH + H+ (R07618, EC 1.8.1.4). Catalysed by dihydrolipoyl dehydrogenase: lpdA (HW560_01125), lpdA (HW560_17040), lpdA (HW560_19115).
- L-Leucine <=> 4-Methyl-2-oxopentanoate. L-Leucine + H2O + NAD+ <=> 4-Methyl-2-oxopentanoate + Ammonia + NADH + H+ (R01088, EC 1.4.1.9). Catalysed by leucine dehydrogenase: HW560_03415, HW560_06960.
- 3-Methyl-2-oxobutanoic acid + Thiamin diphosphate => 2-Methyl-1-hydroxypropyl-ThPP. 3-Methyl-2-oxobutanoic acid + Thiamin diphosphate <=> 2-Methyl-1-hydroxypropyl-ThPP + CO2 (R07599, EC 1.2.4.4). Catalysed by 2-oxoisovalerate dehydrogenase E1 component subunit alpha: HW560_17045; 2-oxoisovalerate dehydrogenase E1 component subunit beta: HW560_17050.
- 2-Methyl-1-hydroxypropyl-ThPP + Enzyme N6-(lipoyl)lysine <=> [Dihydrolipoyllysine-residue (2-methylpropanoyl)transferase] S-(2-methylpropanoyl)dihydrolipoyllysine + Thiamin diphosphate (R07600, EC 1.2.4.4). Catalysed by 2-oxoisovalerate dehydrogenase E1 component subunit alpha: HW560_17045; 2-oxoisovalerate dehydrogenase E1 component subunit beta: HW560_17050.
- (S)-3-Methyl-2-oxopentanoic acid + Thiamin diphosphate => 2-Methyl-1-hydroxybutyl-ThPP. (S)-3-Methyl-2-oxopentanoic acid + Thiamin diphosphate <=> 2-Methyl-1-hydroxybutyl-ThPP + CO2 (R07603, EC 1.2.4.4). Catalysed by 2-oxoisovalerate dehydrogenase E1 component subunit alpha: HW560_17045; 2-oxoisovalerate dehydrogenase E1 component subunit beta: HW560_17050.
- Enzyme N6-(lipoyl)lysine + 2-Methyl-1-hydroxybutyl-ThPP => [Dihydrolipoyllysine-residue (2-methylpropanoyl)transferase] S-(2-methylbutanoyl)dihydrolipoyllysine + Thiamin diphosphate. 2-Methyl-1-hydroxybutyl-ThPP + Enzyme N6-(lipoyl)lysine <=> [Dihydrolipoyllysine-residue (2-methylpropanoyl)transferase] S-(2-methylbutanoyl)dihydrolipoyllysine + Thiamin diphosphate (R07604, EC 1.2.4.4). Catalysed by 2-oxoisovalerate dehydrogenase E1 component subunit alpha: HW560_17045; 2-oxoisovalerate dehydrogenase E1 component subunit beta: HW560_17050.
- [Dihydrolipoyllysine-residue (2-methylpropanoyl)transferase] S-(2-methylbutanoyl)dihydrolipoyllysine => (S)-2-Methylbutanoyl-CoA + Enzyme N6-(dihydrolipoyl)lysine. (S)-2-Methylbutanoyl-CoA + Enzyme N6-(dihydrolipoyl)lysine <=> CoA + [Dihydrolipoyllysine-residue (2-methylpropanoyl)transferase] S-(2-methylbutanoyl)dihydrolipoyllysine (R03174, EC 2.3.1.168). Catalysed by 2-oxoisovalerate dehydrogenase E2 component (dihydrolipoyl transacylase): HW560_17055.
- [Dihydrolipoyllysine-residue (2-methylpropanoyl)transferase] S-(2-methylpropanoyl)dihydrolipoyllysine => 2-Methylpropanoyl-CoA + Enzyme N6-(dihydrolipoyl)lysine. 2-Methylpropanoyl-CoA + Enzyme N6-(dihydrolipoyl)lysine <=> CoA + [Dihydrolipoyllysine-residue (2-methylpropanoyl)transferase] S-(2-methylpropanoyl)dihydrolipoyllysine (R02662, EC 2.3.1.168). Catalysed by 2-oxoisovalerate dehydrogenase E2 component (dihydrolipoyl transacylase): HW560_17055.
- (S)-Methylmalonate semialdehyde => Methylmalonate. (S)-Methylmalonate semialdehyde + NAD+ + H2O <=> Methylmalonate + NADH + H+ (R03869, EC 1.2.1.3). Catalysed by aldehyde dehydrogenase (NAD+): HW560_18890, HW560_22475.
- L-Valine <=> 3-Methyl-2-oxobutanoic acid. L-Valine + 2-Oxoglutarate <=> 3-Methyl-2-oxobutanoic acid + L-Glutamate (R01214, EC 2.6.1.42). Catalysed by branched-chain amino acid aminotransferase: ilvE, HW560_20495.
- L-Valine <=> 3-Methyl-2-oxobutanoic acid. L-Valine + H2O + NAD+ <=> 3-Methyl-2-oxobutanoic acid + Ammonia + NADH + H+ (R01434, EC 1.4.1.9). Catalysed by leucine dehydrogenase: HW560_03415, HW560_06960.
- 2-Methyl-3-oxopropanoate => Propanoyl-CoA. 2-Methyl-3-oxopropanoate + CoA + NAD+ <=> Propanoyl-CoA + CO2 + NADH + H+ (R00922, EC 1.2.1.27). Catalysed by malonate-semialdehyde dehydrogenase (acetylating) / methylmalonate-semialdehyde dehydrogenase: HW560_03900.
- L-Isoleucine <=> (S)-3-Methyl-2-oxopentanoic acid. L-Isoleucine + 2-Oxoglutarate <=> (S)-3-Methyl-2-oxopentanoic acid + L-Glutamate (R02199, EC 2.6.1.42). Catalysed by branched-chain amino acid aminotransferase: ilvE, HW560_20495.

Name of this pathway: Valine, leucine and isoleucine degradation - Paenibacillus sp. E222
KEGG pathway pezz00280
Class: Metabolism > Amino acid metabolism
